One subsystem of AAA027L06Balanced (celawson87/reverseEcology), a genome-scale metabolic model of an organism or community that the file does not name: 11 reactions and 2 genes.

- Isopentadecanoyllipoteichoic acid (n=24), linked, unsubstituted + 24 UDP-glucose <=> Isopentadecanoyllipoteichoic acid (n=24), linked, glucose substituted + 24 UDP in the cytoplasm. isopentadecanoyl-lipoteichoic acid synthesis (n=24), linked, glucose substituted (EC 2.4.1.52), encoded by kb|g.236160.CDS.818.
- 45 UDP-glucose + Prenol-45n teichoic acid <=> 45 UDP + Prenol-45n teichoic acid-glucose substituted in the cytoplasm. Poly(glycerol-phosphate) alpha-glucosyltransferase (EC 2.4.1.52), encoded by kb|g.236160.CDS.818.
- 24 UDP-glucose + Anteisoheptadecanoyllipoteichoic acid (n=24), linked, unsubstituted <=> 24 UDP + Anteisoheptadecanoyllipoteichoic acid (n=24), linked, glucose substituted in the cytoplasm. anteisoheptadecanoyl-lipoteichoic acid synthesis (n=24), linked, glucose substituted (EC 2.4.1.52), encoded by kb|g.236160.CDS.818.
- 24 UDP-glucose + Anteisopentadecanoyllipoteichoic acid (n=24), linked, unsubstituted <=> 24 UDP + Anteisopentadecanoyllipoteichoic acid (n=24), linked, glucose substituted in the cytoplasm. anteisopentadecanoyl-lipoteichoic acid synthesis (n=24), linked, glucose substituted (EC 2.4.1.52), encoded by kb|g.236160.CDS.818.
- H2O + Bactoprenyl diphosphate => H+ + Phosphate + Undecaprenylphosphate in the cytoplasm. Undecaprenyl-diphosphate phosphohydrolase (EC 3.6.1.27), encoded by kb|g.236160.CDS.94.
- 24 UDP-glucose + Palmitoyllipoteichoic acid (n=24), linked, unsubstituted <=> 24 UDP + Palmitoyllipoteichoic acid (n=24), linked, glucose substituted in the cytoplasm. palmitoyl-lipoteichoic acid synthesis (n=24), linked, glucose substituted (EC 2.4.1.52), encoded by kb|g.236160.CDS.818.
- 24 UDP-glucose + Isohexadecanoyllipoteichoic acid (n=24), linked, unsubstituted <=> 24 UDP + Isohexadecanoyllipoteichoic acid (n=24), linked, glucose substituted in the cytoplasm. isohexadecanoyl-lipoteichoic acid synthesis (n=24), linked, glucose substituted (EC 2.4.1.52), encoded by kb|g.236160.CDS.818.
- 24 UDP-glucose + Isotetradecanoyllipoteichoic acid (n=24), linked, unsubstituted <=> 24 UDP + Isotetradecanoyllipoteichoic acid (n=24), linked, glucose substituted in the cytoplasm. isotetradecanoyl-lipoteichoic acid synthesis (n=24), linked, glucose substituted (EC 2.4.1.52), encoded by kb|g.236160.CDS.818.
- 24 UDP-glucose + Myristoyllipoteichoic acid (n=24), linked, unsubstituted <=> 24 UDP + Myristoyllipoteichoic acid (n=24), linked, glucose substituted in the cytoplasm. myristoyl-lipoteichoic acid synthesis (n=24), linked, glucose substituted (EC 2.4.1.52), encoded by kb|g.236160.CDS.818.
- 24 UDP-glucose + Stearoyllipoteichoic acid (n=24), linked, unsubstituted <=> 24 UDP + Stearoyllipoteichoic acid (n=24), linked, glucose substituted in the cytoplasm. stearoyl-lipoteichoic acid synthesis (n=24), linked, glucose substituted (EC 2.4.1.52), encoded by kb|g.236160.CDS.818.
- 24 UDP-glucose + Isoheptadecanoyllipoteichoic acid (n=24), linked, unsubstituted <=> 24 UDP + Isoheptadecanoyllipoteichoic acid (n=24), linked, glucose substituted in the cytoplasm. isoheptadecanoyl-lipoteichoic acid synthesis (n=24), linked, glucose substituted (EC 2.4.1.52), encoded by kb|g.236160.CDS.818.

Subsystem: Teichoic and lipoteichoic acids biosynthesis